One subsystem of Path2Models BMID000000141224, a genome-scale metabolic model of Sinorhizobium medicae (strain WSM419): 9 reactions and 30 genes.
The model assigns no subsystems; reactions are grouped by the KEGG pathway of their KEGG reaction, so a group may be only a fragment of its pathway. Arrows are two-way because the pipeline did not curate directions.

- H(+) + beta-D-glucose 6-phosphate(2-) + ADP ⇌ ATP + D-glucopyranose in the intracellular. ATP:D-glucose 6-phosphotransferase (EC 2.7.1.1, 2.7.1.2), encoded by Smed_3369. KEGG R00299.
- beta-D-glucose 6-phosphate(2-) ⇌ 1D-myo-inositol 3-phosphate(2-) in the intracellular. 1D-myo-inositol-3-phosphate lyase (isomerizing) (EC 5.5.1.4), encoded by Smed_3883 or MetaCyc_GJAL_3944_MONOMER. KEGG R07324.
- H2O + 1D-myo-inositol 3-phosphate(2-) ⇌ myo-inositol + phosphate in the intracellular. 1D-myo-Inositol 3-phosphate phosphohydrolase (EC 3.1.3.25), encoded by Smed_0422 or Smed_2665 or Smed_3755 or Smed_3959 or Smed_3968 or MetaCyc_GJAL_429_MONOMER or MetaCyc_GJAL_1543_MONOMER. KEGG R01187.
- H(+) + NADH(2-) + 2,4,6/3,5-pentahydroxycyclohexanone ⇌ myo-inositol + NAD(+) in the intracellular. myo-Inositol:NAD+ 2-oxidoreductase (EC 1.1.1.18), encoded by Smed_0190 or Smed_4469. KEGG R01183.
- H(+) + dTDP-4-dehydro-6-deoxy-L-mannose(2-) + NADPH ⇌ NADP(+) + dTDP-6-deoxy-beta-L-mannose in the intracellular. dTDP-6-deoxy-L-talose:NADP+ 4-oxidoreductase (EC 1.1.1.133, 1.1.1.134), encoded by Smed_4724 or Smed_4811 or MetaCyc_GJAL_4786_MONOMER or MetaCyc_GJAL_4873_MONOMER. KEGG R02776, R02777.
- dTDP-4-dehydro-6-deoxy-L-mannose(2-) ⇌ dTDP-4-dehydro-6-deoxy-alpha-D-glucose in the intracellular. dTDP-4-dehydro-6-deoxy-D-glucose 3,5-epimerase (EC 5.1.3.13), encoded by Smed_4722 or Smed_4813 or MetaCyc_GJAL_4784_MONOMER or MetaCyc_GJAL_4875_MONOMER. KEGG R06514.
- H2O + dTDP-4-dehydro-6-deoxy-alpha-D-glucose ⇌ dTDP-alpha-D-glucose in the intracellular. dTDPglucose 4,6-hydro-lyase (EC 4.2.1.46), encoded by Smed_3673 or Smed_3893 or Smed_4723 or Smed_4812 or MetaCyc_GJAL_4785_MONOMER. KEGG R06513.
- H(+) + diphosphate(3-) + dTDP-alpha-D-glucose ⇌ H(+) + dTTP(3-) + alpha-D-glucose 1-phosphate(2-) in the intracellular. dTTP:alpha-D-glucose-1-phosphate thymidylyltransferase (EC 2.7.7.24, 2.7.7.33), encoded by Smed_4721 or Smed_4814 or MetaCyc_GJAL_4783_MONOMER or MetaCyc_GJAL_4876_MONOMER. KEGG R02328.
- beta-D-glucose 6-phosphate(2-) ⇌ alpha-D-glucose 1-phosphate(2-) in the intracellular. alpha-D-Glucose 1-phosphate 1,6-phosphomutase (EC 5.4.2.2, 5.4.2.5), encoded by Smed_2743. KEGG R08639.

Genes: Smed_3369, Smed_0422, Smed_2665, Smed_3755, Smed_3959, Smed_3968, MetaCyc_GJAL_429_MONOMER, MetaCyc_GJAL_1543_MONOMER, Smed_3883, MetaCyc_GJAL_3944_MONOMER, Smed_4724, Smed_4811, MetaCyc_GJAL_4786_MONOMER, MetaCyc_GJAL_4873_MONOMER, Smed_4722, Smed_4813, MetaCyc_GJAL_4784_MONOMER, MetaCyc_GJAL_4875_MONOMER, Smed_3673, Smed_3893, Smed_4723, Smed_4812, MetaCyc_GJAL_4785_MONOMER, Smed_4721, Smed_4814, MetaCyc_GJAL_4783_MONOMER, MetaCyc_GJAL_4876_MONOMER, Smed_2743, Smed_0190, Smed_4469

Subsystem: Streptomycin biosynthesis